. (ModelSEED/MicrobiomeNotebooks): Transport
Organism: Bacteroides eggerthii DSM 20697
94 reactions and 88 genes.
The model file names no subsystems; reactions are grouped by the subsystem or pathway that their identifiers have in BiGG, VMH, KEGG or MetaCyc, so a group may be only a fragment of its pathway.

1. ADNt2r (rxn05318_c0)
   H+ [extracellular] + Adenosine [extracellular] <=> H+ [cytosol] + Adenosine [cytosol]
   Genes: LKAJBD_08320

2. Lead (Pb+2) ABC transporter (rxn10344_c0)
   H2O [cytosol] + ATP [cytosol] + Pb [cytosol] => ADP [cytosol] + Phosphate [cytosol] + H+ [cytosol] + Pb [extracellular]
   Genes: LKAJBD_05665 or LKAJBD_08535 or LKAJBD_12800

3. oligopeptide-transporting ATPase (rxn05542_c0), EC 3.6.3.23, 3.A.1.5.-
   H2O [cytosol] + ATP [cytosol] + L-alanylglycine [extracellular] => ADP [cytosol] + Phosphate [cytosol] + H+ [cytosol] + L-alanylglycine [cytosol]
   Genes: LKAJBD_07170

4. Dipeptide transport via ABC system (ala-thr) (rxn05545_c0), EC 3.A.1.5.-
   H2O [cytosol] + ATP [cytosol] + ala-L-Thr-L [extracellular] => ADP [cytosol] + Phosphate [cytosol] + H+ [cytosol] + ala-L-Thr-L [cytosol]
   Genes: LKAJBD_07170

5. phosphate ABC transporter permease protein (rxn11268_c0)
   PPi [cytosol] + H+ [cytosol] => PPi [extracellular] + H+ [extracellular]
   Genes: LKAJBD_17085

6. Dipeptide transport via ABC system (ala-glu) (rxn05541_c0), EC 3.A.1.5.-
   H2O [cytosol] + ATP [cytosol] + ala-L-glu-L [extracellular] => ADP [cytosol] + Phosphate [cytosol] + H+ [cytosol] + ala-L-glu-L [cytosol]
   Genes: LKAJBD_07170

7. Cadmium-translocating P-type ATPase (rxn05516_c0), EC 3.6.3.3, 3.6.3.46, 3.A.3.-.-
   H2O [cytosol] + ATP [cytosol] + Cd2+ [cytosol] => ADP [cytosol] + Phosphate [cytosol] + H+ [cytosol] + Cd2+ [extracellular]
   Genes: LKAJBD_05665 or LKAJBD_08535 or LKAJBD_12800

8. INSt2r (rxn05316_c0)
   H+ [extracellular] + Inosine [extracellular] <=> H+ [cytosol] + Inosine [cytosol]
   Genes: LKAJBD_08320

9. H2Ot5 (rxn05319_c0)
   H2O [extracellular] <=> H2O [cytosol]
   Genes: LKAJBD_06270

10. Transport of cytidine, extracellular (rxn05198_c0)
   H+ [extracellular] + Cytidine [extracellular] <=> H+ [cytosol] + Cytidine [cytosol]
   Genes: LKAJBD_08320

11. glycerol-3-phosphate transport in via proton symport (rxn05578_c0)
   H+ [extracellular] + Glycerol-3-phosphate [extracellular] <=> H+ [cytosol] + Glycerol-3-phosphate [cytosol]
   Genes: LKAJBD_04195 or LKAJBD_04330

12. Transport of thymidine, extracellular (rxn05200_c0)
   H+ [extracellular] + Thymidine [extracellular] <=> H+ [cytosol] + Thymidine [cytosol]
   Genes: LKAJBD_08320

13. chromate transport out via proton antiport (rxn05526_c0), EC 2.A.51.-.-
   H+ [extracellular] + chromate [cytosol] <=> H+ [cytosol] + chromate [extracellular]
   Genes: LKAJBD_12435 or LKAJBD_12440 or LKAJBD_15580 or LKAJBD_15585

14. oligopeptide-transporting ATPase (rxn05539_c0), EC 3.6.3.23, 3.A.1.5.-
   H2O [cytosol] + ATP [cytosol] + Cys-Gly [extracellular] => ADP [cytosol] + Phosphate [cytosol] + H+ [cytosol] + Cys-Gly [cytosol]
   Genes: LKAJBD_07170

15. Ammonia transport via diffusion (rxn05466_c0)
   NH3 [extracellular] <=> NH3 [cytosol]
   Genes: LKAJBD_10775

16. potassium irreversible transport via proton symporter (rxn05595_c0), EC 2.A.37.-.-
   H+ [extracellular] + K+ [extracellular] <=> H+ [cytosol] + K+ [cytosol]
   Genes: LKAJBD_06115 or LKAJBD_06120

17. oligopeptide-transporting ATPase (rxn05535_c0), EC 3.6.3.23, 3.A.1.5.-
   H2O [cytosol] + ATP [cytosol] + Gly-Met [extracellular] => ADP [cytosol] + Phosphate [cytosol] + H+ [cytosol] + Gly-Met [cytosol]
   Genes: LKAJBD_07170

18. phosphate-transporting ATPase (rxn05145_c0), EC 3.6.3.27, 3.A.1.7.-, 7.3.2.1
   H2O [cytosol] + ATP [cytosol] + Phosphate [extracellular] => ADP [cytosol] + 2 Phosphate [cytosol] + H+ [cytosol]
   Genes: (LKAJBD_10250 and LKAJBD_10245 and LKAJBD_10235 and LKAJBD_10255) or LKAJBD_00870 or LKAJBD_04700 or LKAJBD_04710 or LKAJBD_06020 or LKAJBD_06025 or LKAJBD_06535 or LKAJBD_08300 or LKAJBD_11615 or LKAJBD_13125 or LKAJBD_13415

19. Transport of deoxyadenosine, extracellular (rxn05317_c0)
   H+ [extracellular] + Deoxyadenosine [extracellular] <=> H+ [cytosol] + Deoxyadenosine [cytosol]
   Genes: LKAJBD_08320 or LKAJBD_08320

20. zinc transport via ABC system (rxn05150_c0), EC 3.A.1.15.-, 7.2.2.s
   H2O [cytosol] + ATP [cytosol] + Zn2+ [extracellular] => ADP [cytosol] + Phosphate [cytosol] + Zn2+ [cytosol] + H+ [cytosol]
   Genes: LKAJBD_02700 and LKAJBD_02705 and LKAJBD_05770

21. Uridine permease (rxn05199_c0)
   H+ [extracellular] + Uridine [extracellular] <=> H+ [cytosol] + Uridine [cytosol]
   Genes: LKAJBD_08320

22. oligopeptide-transporting ATPase (rxn05533_c0), EC 3.6.3.23, 3.A.1.5.-
   H2O [cytosol] + ATP [cytosol] + ala-L-asp-L [extracellular] => ADP [cytosol] + Phosphate [cytosol] + H+ [cytosol] + ala-L-asp-L [cytosol]
   Genes: LKAJBD_07170

23. Transport of deoxycytidine, extracellular (rxn05205_c0)
   H+ [extracellular] + Deoxycytidine [extracellular] <=> H+ [cytosol] + Deoxycytidine [cytosol]
   Genes: LKAJBD_08320

24. Galactitol transport via PEP:Pyr PTS (rxn05567_c0)
   Phosphoenolpyruvate [cytosol] + Dulcose [extracellular] <=> Pyruvate [cytosol] + Galactitol 1-phosphate [cytosol]
   Genes: LKAJBD_06180

25. pyruvate reversible transport via proton symport (rxn05469_c0)
   Pyruvate [extracellular] + H+ [extracellular] <=> Pyruvate [cytosol] + H+ [cytosol]

26. Gly-Phe ABC transporters (rxn12850_c0), EC 3.A.1.5.-
   H2O [cytosol] + ATP [cytosol] + Gly-Phe [extracellular] => ADP [cytosol] + Phosphate [cytosol] + H+ [cytosol] + Gly-Phe [cytosol]
   Genes: LKAJBD_07170

27. spermidine transport via ABC system (rxn05175_c0), EC 3.6.3.31
   H2O [cytosol] + ATP [cytosol] + Spermidine [extracellular] => ADP [cytosol] + Phosphate [cytosol] + H+ [cytosol] + Spermidine [cytosol]
   Genes: LKAJBD_13050 and LKAJBD_13065 and LKAJBD_13055 and LKAJBD_13060 and LKAJBD_13050

28. D-xylose transport in via proton symport (rxn05671_c0)
   H+ [extracellular] + Xylose [extracellular] <=> H+ [cytosol] + Xylose [cytosol]
   Genes: LKAJBD_11865

29. Gly-Cys ABC transporters (rxn12848_c0), EC 3.A.1.5.-
   H2O [cytosol] + ATP [cytosol] + Gly-Cys [extracellular] => ADP [cytosol] + Phosphate [cytosol] + H+ [cytosol] + Gly-Cys [cytosol]
   Genes: LKAJBD_07170

30. putrescine transport via ABC system (rxn05163_c0), EC 3.6.3.31
   H2O [cytosol] + ATP [cytosol] + Putrescine [extracellular] => ADP [cytosol] + Phosphate [cytosol] + H+ [cytosol] + Putrescine [cytosol]
   Genes: LKAJBD_13050 and LKAJBD_13065 and LKAJBD_13055 and LKAJBD_13060 and LKAJBD_13050

31. D-glucuronate transport via proton symport, reversible (rxn05574_c0), EC 2.A.1.14.-
   H+ [extracellular] + Glucuronate [extracellular] <=> H+ [cytosol] + Glucuronate [cytosol]
   Genes: LKAJBD_06170

32. NADH dehydrogenase (ubiquinone-8 & 3.5 protons) (rxn10122_c0), EC 1.6.5.3
   NADH [cytosol] + 4.5 H+ [cytosol] + Ubiquinone-8 [cytosol] => NAD [cytosol] + 3.5 H+ [extracellular] + Ubiquinol-8 [cytosol]
   Genes: LKAJBD_06065 and LKAJBD_06095 and LKAJBD_06075 and LKAJBD_06105 and LKAJBD_06060 and LKAJBD_06070 and LKAJBD_06095 and LKAJBD_06100 and LKAJBD_06085 and LKAJBD_06090 and LKAJBD_06080

33. oligopeptide-transporting ATPase (rxn05547_c0), EC 3.6.3.23, 3.A.1.5.-
   H2O [cytosol] + ATP [cytosol] + Gly-Gln [extracellular] => ADP [cytosol] + Phosphate [cytosol] + H+ [cytosol] + Gly-Gln [cytosol]
   Genes: LKAJBD_07170

34. D-galacturonate transport via proton symport, reversible (rxn05673_c0), EC 2.A.1.14.-
   H+ [extracellular] + D-Galacturonate [extracellular] <=> H+ [cytosol] + D-Galacturonate [cytosol]
   Genes: LKAJBD_06170

35. D-galactose transport in via proton symport (rxn05566_c0)
   H+ [extracellular] + Galactose [extracellular] <=> H+ [cytosol] + Galactose [cytosol]
   Genes: LKAJBD_12445

36. Inorganic phosphate transporter (rxn05312_c0), EC 2.A.20.-.-
   Phosphate [cytosol] + H+ [cytosol] => Phosphate [extracellular] + H+ [extracellular]
   Genes: LKAJBD_17085

37. Gly-Try ABC transporters (rxn12851_c0), EC 3.A.1.5.-
   H2O [cytosol] + ATP [cytosol] + Gly-Tyr [extracellular] => ADP [cytosol] + Phosphate [cytosol] + H+ [cytosol] + Gly-Tyr [cytosol]
   Genes: LKAJBD_07170

38. Proton sodium antiport (rxn05209_c0)
   H+ [cytosol] + Na+ [extracellular] <=> H+ [extracellular] + Na+ [cytosol]
   Genes: LKAJBD_12595 or LKAJBD_04085 or LKAJBD_11045 or LKAJBD_14910 or LKAJBD_12595 or LKAJBD_14910

39. phosphonate-transporting ATPase (rxn13892_c0), EC 3.6.3.28, 7.3.2.2
   H2O [cytosol] + ATP [cytosol] + Phosphonate [extracellular] => ADP [cytosol] + Phosphate [cytosol] + H+ [cytosol] + Phosphonate [cytosol]
   Genes: LKAJBD_09985

40. manganese transport in via proton symport (rxn05618_c0), EC 2.A.55.-.-
   Mn2+ [extracellular] + H+ [extracellular] => Mn2+ [cytosol] + H+ [cytosol]
   Genes: LKAJBD_08825 or LKAJBD_12625

41. Guanosine ion-coupled transport (rxn05204_c0)
   H+ [extracellular] + Guanosine [extracellular] <=> H+ [cytosol] + Guanosine [cytosol]
   Genes: LKAJBD_08320

42. oligopeptide-transporting ATPase (rxn05544_c0), EC 3.6.3.23, 3.A.1.5.-
   H2O [cytosol] + ATP [cytosol] + Ala-Leu [extracellular] => ADP [cytosol] + Phosphate [cytosol] + H+ [cytosol] + Ala-Leu [cytosol]
   Genes: LKAJBD_07170

43. oligopeptide-transporting ATPase (rxn05537_c0), EC 3.6.3.23
   H2O [cytosol] + ATP [cytosol] + gly-asp-L [extracellular] => ADP [cytosol] + Phosphate [cytosol] + H+ [cytosol] + gly-asp-L [cytosol]
   Genes: LKAJBD_07170

44. phosphate transport in/out via three Na+ symporter (rxn05313_c0), EC 2.A.58.-.-
   Phosphate [extracellular] + 3 Na+ [extracellular] => Phosphate [cytosol] + 3 Na+ [cytosol]
   Genes: LKAJBD_01575

45. Dipeptide transport via ABC system (gly-pro-L) (rxn05538_c0), EC 3.A.1.5.-
   H2O [cytosol] + ATP [cytosol] + gly-pro-L [extracellular] => ADP [cytosol] + Phosphate [cytosol] + H+ [cytosol] + gly-pro-L [cytosol]
   Genes: LKAJBD_07170

46. magnesium transport in/out via permease (no H+) (rxn05616_c0), EC 1.A.35.-.-
   Mg [cytosol] <=> Mg [extracellular]
   Genes: LKAJBD_05970

47. L-fucose transport via proton symport (rxn05691_c0)
   H+ [extracellular] + L-Fucose [extracellular] <=> H+ [cytosol] + L-Fucose [cytosol]
   Genes: LKAJBD_00205

48. sulfate transport in via proton symport (rxn05651_c0), EC 2.A.53.-.-
   Sulfate [extracellular] + H+ [extracellular] <=> Sulfate [cytosol] + H+ [cytosol]
   Genes: LKAJBD_02990

49. Gly-Leu ABC transporters (rxn12849_c0), EC 3.A.1.5.-
   H2O [cytosol] + ATP [cytosol] + Gly-Leu [extracellular] => ADP [cytosol] + Phosphate [cytosol] + H+ [cytosol] + Gly-Leu [cytosol]
   Genes: LKAJBD_07170

50. Vitamin ABC transport (rxn05187_c0)
   H2O [cytosol] + ATP [cytosol] + Vitamin B12 [extracellular] => ADP [cytosol] + Phosphate [cytosol] + H+ [cytosol] + Vitamin B12 [cytosol]
   Genes: (LKAJBD_06525 or LKAJBD_13930) and (LKAJBD_06535 or LKAJBD_11260) and (LKAJBD_06530 or LKAJBD_13925)

51. Dipeptide transport via ABC system (gly-glu) (rxn05534_c0)
   H2O [cytosol] + ATP [cytosol] + gly-glu-L [extracellular] => ADP [cytosol] + Phosphate [cytosol] + H+ [cytosol] + gly-glu-L [cytosol]
   Genes: LKAJBD_07170

52. oligopeptide-transporting ATPase (rxn05540_c0), EC 3.6.3.23, 3.A.1.5.-
   H2O [cytosol] + ATP [cytosol] + Ala-Gln [extracellular] => ADP [cytosol] + Phosphate [cytosol] + H+ [cytosol] + Ala-Gln [cytosol]
   Genes: LKAJBD_07170

53. Dipeptide transport via ABC system (met-ala) (rxn05536_c0), EC 3.A.1.5.-
   H2O [cytosol] + ATP [cytosol] + met-L-ala-L [extracellular] => ADP [cytosol] + Phosphate [cytosol] + H+ [cytosol] + met-L-ala-L [cytosol]
   Genes: LKAJBD_07170

54. Dipeptide transport via ABC system (gly-asn) (rxn05546_c0), EC 3.A.1.5.-
   H2O [cytosol] + ATP [cytosol] + gly-asn-L [extracellular] => ADP [cytosol] + Phosphate [cytosol] + H+ [cytosol] + gly-asn-L [cytosol]
   Genes: LKAJBD_07170

55. Potassium uptake (rxn05206_c0), EC 1.A.1.-.-
   K+ [cytosol] => K+ [extracellular]
   Genes: LKAJBD_05445

56. oligopeptide-transporting ATPase (rxn05543_c0), EC 3.6.3.23, 3.A.1.5.-
   H2O [cytosol] + ATP [cytosol] + Ala-His [extracellular] => ADP [cytosol] + Phosphate [cytosol] + H+ [cytosol] + Ala-His [cytosol]
   Genes: LKAJBD_07170

57. L-rhamnose transport via proton symport (rxn05646_c0)
   H+ [extracellular] + L-Rhamnose [extracellular] <=> H+ [cytosol] + L-Rhamnose [cytosol]
   Genes: LKAJBD_04615

58. L-lysine transport out via proton antiport reversible (rxn05305_c0)
   L-Lysine [cytosol] + H+ [extracellular] => L-Lysine [extracellular] + H+ [cytosol]
   Genes: LKAJBD_15550 or LKAJBD_03615 or LKAJBD_03620

59. adenine transport in via proton symport (rxn05491_c0)
   H+ [extracellular] + Adenine [extracellular] <=> H+ [cytosol] + Adenine [cytosol]
   Genes: LKAJBD_08320

60. Adenosylcobalamin transport via ABC system (periplasm) (rxn08070_c0), EC 3.6.3.33
   H2O [cytosol] + ATP [cytosol] + Calomide [extracellular] => ADP [cytosol] + Phosphate [cytosol] + H+ [cytosol] + Calomide [cytosol]
   Genes: (LKAJBD_06525 or LKAJBD_13930) and (LKAJBD_06535 or LKAJBD_11260) and (LKAJBD_06530 or LKAJBD_13925)

61. deoxyuridine transport in via proton symport (periplasm) (rxn08376_c0)
   H+ [extracellular] + Deoxyuridine [extracellular] <=> H+ [cytosol] + Deoxyuridine [cytosol]
   Genes: LKAJBD_08320

62. K(+)-importing ATPase (rxn08762_c0), EC 3.6.3.10, 3.6.3.12, 7.2.2.d
   H2O [cytosol] + ATP [cytosol] + K+ [extracellular] => ADP [cytosol] + Phosphate [cytosol] + H+ [cytosol] + K+ [cytosol]
   Genes: LKAJBD_04845 and LKAJBD_04840 and LKAJBD_04835

63. Cob(1)alamin transport via ABC system (periplasm) (rxn08192_c0), EC 3.6.3.33
   H2O [cytosol] + ATP [cytosol] + Cbl [extracellular] => ADP [cytosol] + Phosphate [cytosol] + H+ [cytosol] + Cbl [cytosol]
   Genes: (LKAJBD_06520 or LKAJBD_13940) and (LKAJBD_06525 or LKAJBD_13930) and (LKAJBD_06535 or LKAJBD_11260) and (LKAJBD_06530 or LKAJBD_13925)

64. deoxyinosine transport in via proton symport (periplasm) (rxn08343_c0)
   H+ [extracellular] + Deoxyinosine [extracellular] <=> H+ [cytosol] + Deoxyinosine [cytosol]
   Genes: LKAJBD_08320

65. deoxyguanosine transport in via proton symport (periplasm) (rxn08323_c0)
   H+ [extracellular] + Deoxyguanosine [extracellular] <=> H+ [cytosol] + Deoxyguanosine [cytosol]
   Genes: LKAJBD_08320

66. hydrogenase (ubiquinone-8: 2 protons) (periplasm) (rxn08734_c0), EC 1.18.99.1
   2 H+ [cytosol] + H2 [cytosol] + Ubiquinone-8 [cytosol] => 2 H+ [extracellular] + Ubiquinol-8 [cytosol]
   Genes: LKAJBD_13105

67. Chloride/proton antiport (rxn08233_c0)
   H+ [cytosol] + 2 Cl- [extracellular] <=> H+ [extracellular] + 2 Cl- [cytosol]
   Genes: LKAJBD_13890

68. chloride (Cl-1) transport via diffusion (extracellular to periplasm) (rxn08234_c0)
   Cl- [extracellular] => Cl- [cytosol]
   Genes: LKAJBD_00280

69. Mercury (Hg+2) ABC transporter (periplasm) (rxn08715_c0)
   H2O [cytosol] + ATP [cytosol] + Hg2+ [cytosol] => ADP [cytosol] + Phosphate [cytosol] + H+ [cytosol] + Hg2+ [extracellular]
   Genes: LKAJBD_05665 or LKAJBD_08535 or LKAJBD_12800

70. rxa45615_c (rxa45615_c0)
   2 H+ [cytosol] + 3 Na+ [cytosol] + 2 Reducedferredoxin [cytosol] + Methanophenazine [cytosol] <=> 2 H+ [extracellular] + 3 Na+ [extracellular] + 2 Oxidizedferredoxin [cytosol] + Dihydromethanophenazine [cytosol]
   Genes: LKAJBD_12245 or LKAJBD_12250 or LKAJBD_12260 or LKAJBD_12240 or LKAJBD_12265 or LKAJBD_12255

71. Tetrathionate transport in via proton symport (rxn05730_c0)
   H+ [extracellular] + Tetrathionate [extracellular] <=> H+ [cytosol] + Tetrathionate [cytosol]

72. acetate reversible transport via proton symport (rxn05488_c0), EC 2.A.1.13.-
   Acetate [extracellular] + H+ [extracellular] <=> Acetate [cytosol] + H+ [cytosol]

73. formate transport in via proton symport (rxn05559_c0)
   Formate [extracellular] + H+ [extracellular] <=> Formate [cytosol] + H+ [cytosol]

74. ATP phosphohydrolase (ferric-ion-transporting) (rxn05195_c0), EC 3.6.3.30, 7.2.2.e
   H2O [cytosol] + ATP [cytosol] + fe3 [extracellular] => ADP [cytosol] + Phosphate [cytosol] + H+ [cytosol] + fe3 [cytosol]

75. O2 transport via diffusion (rxn05468_c0)
   O2 [extracellular] => O2 [cytosol]

76. Methanol diffusion (rxn10570_c0)
   Methanol [extracellular] <=> Methanol [cytosol]

77. CO2 transporter via diffusion (rxn05467_c0)
   CO2 [extracellular] <=> CO2 [cytosol]

78. ethanol transport via diffusion (extracellular to periplasm) (rxn08428_c0)
   Ethanol [cytosol] <=> Ethanol [extracellular]

79. TrnRxn_cpd03662 (rxn39175_c0)
   n-Butanol [cytosol] <=> n-Butanol [extracellular]

80. acetaldehyde transport via diffusion (extracellular to periplasm) (rxn08032_c0)
   Acetaldehyde [cytosol] <=> Acetaldehyde [extracellular]

81. hydrogen transport via diffusion (extracellular to periplasm) (rxn08691_c0)
   H2 [cytosol] <=> H2 [extracellular]

82. D-lactate transport via proton symport (periplasm) (rxn08350_c0)
   H+ [extracellular] + D-Lactate [extracellular] <=> H+ [cytosol] + D-Lactate [cytosol]

83. (R)-Propane-1,2-diol transport via diffusion (extracellular to periplasm) (rxn07919_c0)
   (R)-1,2-Propanediol [cytosol] <=> (R)-1,2-Propanediol [extracellular]

84. h2s transport (periplasm) (rxn08689_c0)
   H2S [cytosol] <=> H2S [extracellular]

85. sulfite transport via diffusion (extracellular to periplasm) (rxn09260_c0)
   Sulfite [cytosol] <=> Sulfite [extracellular]

86. thiosulfate transport via diffusion (extracellular to periplasm) (rxn09330_c0)
   H2S2O3 [cytosol] <=> H2S2O3 [extracellular]

87. melibiose transport in via symport (rxn05612_c0)
   H+ [extracellular] + Melibiose [extracellular] => Melibiose [cytosol] + H+ [cytosol]

88. Copper transport via ABC system (rxn10481_c0)
   H2O [cytosol] + ATP [cytosol] + Cu2+ [extracellular] => ADP [cytosol] + Phosphate [cytosol] + Cu2+ [cytosol] + H+ [cytosol]
   Genes: LKAJBD_05665 or LKAJBD_08535 or LKAJBD_12800

89. Copper-transporting ATPase (rxn05528_c0), EC 3.6.3.-, 3.6.3.4, 3.A.3.-.-
   H2O [cytosol] + ATP [cytosol] + Cu2+ [cytosol] => ADP [cytosol] + Phosphate [cytosol] + Cu2+ [extracellular] + H+ [cytosol]
   Genes: LKAJBD_05665 or LKAJBD_08535 or LKAJBD_12800

90. iron (II) transport via ABC system (rxn05555_c0)
   H2O [cytosol] + ATP [cytosol] + Fe2+ [extracellular] => ADP [cytosol] + Phosphate [cytosol] + H+ [cytosol] + Fe2+ [cytosol]
   Genes: LKAJBD_09780

91. iron (II) transport via diffusion (extracellular to periplasm) (rxn08475_c0)
   Fe2+ [cytosol] <=> Fe2+ [extracellular]
   Genes: LKAJBD_09780 or LKAJBD_09780

92. cytochrome-bd oxidase (2 protons translocated) (rxn14419_c0)
   0.5 O2 [cytosol] + 4 H+ [cytosol] + cytochrome-bd-red [cytosol] => H2O [cytosol] + 2 H+ [extracellular] + cytochrome-bd-ox [cytosol]
   Genes: LKAJBD_13100 and LKAJBD_13105

93. cytochrome-bd reductase (ubiquinol: 2 protons) (rxn14418_c0)
   Ubiquinol-8 [cytosol] + cytochrome-bd-ox [cytosol] => 2 H+ [extracellular] + Ubiquinone-8 [cytosol] + cytochrome-bd-red [cytosol]
   Genes: LKAJBD_13100 and LKAJBD_13105

94. cytochrome-bd reductase (menaquinol: 2 protons) (rxn14420_c0)
   Menaquinol 8 [cytosol] + cytochrome-bd-ox [cytosol] => 2 H+ [extracellular] + Menaquinone 8 [cytosol] + cytochrome-bd-red [cytosol]
   Genes: LKAJBD_13100 and LKAJBD_13105

Genes: LKAJBD_08320, LKAJBD_05665, LKAJBD_08535, LKAJBD_12800, LKAJBD_07170, LKAJBD_17085, LKAJBD_06270, LKAJBD_04195, LKAJBD_04330, LKAJBD_12435, LKAJBD_12440, LKAJBD_15580, LKAJBD_15585, LKAJBD_10775, LKAJBD_09780, LKAJBD_06115, LKAJBD_06120, LKAJBD_10250, LKAJBD_10245, LKAJBD_10235, LKAJBD_10255, LKAJBD_00870, LKAJBD_04700, LKAJBD_04710, LKAJBD_06020, LKAJBD_06025, LKAJBD_06535, LKAJBD_08300, LKAJBD_11615, LKAJBD_13125, LKAJBD_13415, LKAJBD_02700, LKAJBD_02705, LKAJBD_05770, LKAJBD_06180, LKAJBD_13050, LKAJBD_13065, LKAJBD_13055, LKAJBD_13060, LKAJBD_11865, LKAJBD_06170, LKAJBD_06065, LKAJBD_06095, LKAJBD_06075, LKAJBD_06105, LKAJBD_06060, LKAJBD_06070, LKAJBD_06100, LKAJBD_06085, LKAJBD_06090, LKAJBD_06080, LKAJBD_12445, LKAJBD_12595, LKAJBD_04085, LKAJBD_11045, LKAJBD_14910, LKAJBD_09985, LKAJBD_08825, LKAJBD_12625, LKAJBD_01575, LKAJBD_05970, LKAJBD_00205, LKAJBD_02990, LKAJBD_06525, LKAJBD_13930, LKAJBD_11260, LKAJBD_06530, LKAJBD_13925, LKAJBD_05445, LKAJBD_04615, LKAJBD_15550, LKAJBD_03615, LKAJBD_03620, LKAJBD_13100, LKAJBD_13105, LKAJBD_04845, LKAJBD_04840, LKAJBD_04835, LKAJBD_06520, LKAJBD_13940, LKAJBD_13890, LKAJBD_00280, LKAJBD_12245, LKAJBD_12250, LKAJBD_12260, LKAJBD_12240, LKAJBD_12265, LKAJBD_12255